glycine biosynthesis II in Butyricicoccus sp. N15.MGS-46
Subsystem of 1828555.0 (lanl/friendlyNets), a genome-scale metabolic model of Butyricicoccus sp. N15.MGS-46. It holds 3 reactions.
The model file names no subsystems; reactions are grouped by the subsystem or pathway that their identifiers have in BiGG, VMH, KEGG or MetaCyc, so a group may be only a fragment of its pathway.

- DIHYDROLIPOYL-GCVH + NAD -> PROTEIN-LIPOYLLYSINE + NADH + H+ in the cytosol. RXN-8629 (EC 1.8.1.4), no gene assigned.
- Glycine + H+ + PROTEIN-LIPOYLLYSINE -> CO2 + AMINOMETHYLDIHYDROLIPOYL-GCVH in the cytosol. glycine:H-protein-lipoyllysine oxidoreductase (decarboxylating, acceptor-amino-methylating) (EC 1.4.4.2), no gene assigned.
- AMINOMETHYLDIHYDROLIPOYL-GCVH + Tetrahydrofolate -> NH3 + 5-10-Methylenetetrahydrofolate + DIHYDROLIPOYL-GCVH in the cytosol. [protein]-8-S-aminomethyldihydrolipoyllysine:tetrahydrofolate aminomethyltransferase (ammonia-forming) (EC 2.1.2.10), no gene assigned.